One subsystem of SRR9222461.asm1 (Gibbons-Lab/2021_microbiome_course_data), a genome-scale metabolic model of an organism or community that the file does not name: 147 reactions and 120 genes (part 1 of 2).
The model file names no subsystems; reactions are grouped by the subsystem or pathway that their identifiers have in BiGG, VMH, KEGG or MetaCyc, so a group may be only a fragment of its pathway.

1. 2  hydroxymethyl phenol transport inout via proton symport
   2 Hydroxymethyl phenol [extracellular space] + H+ [extracellular space] <-> 2 Hydroxymethyl phenol [cytosol] + H+ [cytosol]
   MetaNetX MNXR94804

2. 2 Phosphoglycolate transport inout via proton symport
   2-Phosphoglycolate [extracellular space] + H+ [extracellular space] <-> 2-Phosphoglycolate [cytosol] + H+ [cytosol]
   MetaNetX MNXR94822

3. 3 methylbutanoic acid transport H symport
   3 methylbutanoic acid [cytosol] + H+ [cytosol] <-> 3 methylbutanoic acid [extracellular space] + H+ [extracellular space]

4. MNXR68734
   4-Hydroxy-benzyl alcohol [extracellular space] <-> 4-Hydroxy-benzyl alcohol [cytosol]

5. Trans-4-Hydroxy-L-proline transport (transport mechanism unknown - evidence from biolog data)
   Trans 4 Hydroxy L proline [extracellular space] <-> Trans 4 Hydroxy L proline [cytosol]

6. 5-Dehydro-D-gluconate transport (transport mechanism unknown - evidence from biolog data)
   5-Dehydro-D-gluconate [extracellular space] <-> 5-Dehydro-D-gluconate [cytosol]

7. N-Acetyl-D-glucosamine transport via PEP:Pyr PTS
   N-Acetyl-D-glucosamine [extracellular space] + Phosphoenolpyruvate [cytosol] -> N-Acetyl-D-glucosamine 6-phosphate [cytosol] + Pyruvate [cytosol]
   Genes: k141_121_118 or k141_59_76 or (k141_59_76 and k141_70_17) or (k141_121_118 and k141_59_76 and k141_70_17 and k141_80_70)
   MetaNetX MNXR95253

8. Galactose transport via PTS
   D-Galactose [extracellular space] + Phosphoenolpyruvate [cytosol] <-> D-Galactose 6-phosphate [cytosol] + Pyruvate [cytosol]
   Genes: k141_59_76 and k141_80_70

9. L-alanine transport via ABC system
   L-Alanine [extracellular space] + ATP [cytosol] + H2O [cytosol] -> ADP [cytosol] + L-Alanine [cytosol] + H+ [cytosol] + Phosphate [cytosol]
   Genes: k141_148_89 or k141_44_11 or k141_80_52 or k141_80_53 or k141_80_65 or (k141_91_36 and k141_91_37 and k141_91_38 and k141_91_39 and k141_91_40)
   MetaNetX MNXR95703

10. Arbutin transport via PEPPyr PTS
   Arbutin [extracellular space] + Phosphoenolpyruvate [cytosol] -> Arbutin 6-phosphate [cytosol] + Pyruvate [cytosol]
   Genes: k141_59_76 or (k141_133_25 and k141_59_76) or (k141_59_76 and k141_80_70)
   Rhea 34943, 34944; MetaNetX MNXR95932

11. L-arabinose transport via ABC system, EC 3.6.3.17
   L-Arabinose [extracellular space] + ATP [cytosol] + H2O [cytosol] -> ADP [cytosol] + L-Arabinose [cytosol] + H+ [cytosol] + Phosphate [cytosol]
   Genes: k141_16_21 and k141_16_22
   MetaNetX MNXR95935

12. L-arabinose transport via proton symport
   L-Arabinose [extracellular space] + H+ [extracellular space] -> L-Arabinose [cytosol] + H+ [cytosol]
   Genes: k141_148_28 or k141_36_21
   MetaNetX MNXR95936

13. L-ascorbate transport via PEP:Pyr PTS
   L-Ascorbate [extracellular space] + Phosphoenolpyruvate [cytosol] -> L-ascorbate-6-phosphate [cytosol] + Pyruvate [cytosol]
   Genes: k141_59_76 and k141_80_70

14. L-aspartate transport via ABC system, EC 3.6.3.21
   L-Aspartate [extracellular space] + ATP [cytosol] + H2O [cytosol] -> ADP [cytosol] + L-Aspartate [cytosol] + H+ [cytosol] + Phosphate [cytosol]
   Genes: k141_148_89 or k141_44_11 or k141_80_52 or k141_80_53 or k141_80_65 or (k141_80_52 and k141_80_53)
   Rhea 29039, 29040; MetaNetX MNXR96103

15. Biotin ABC transporter
   ATP [cytosol] + Biotin [extracellular space] + H2O [cytosol] -> ADP [cytosol] + Biotin [cytosol] + H+ [cytosol] + Phosphate [cytosol]
   Genes: k141_130_136 and k141_130_137 and k141_130_138 and k141_82_19

16. Cadmium transport out via ABC system, EC 3.6.3.3, 3.6.3.46
   ATP [cytosol] + Cadmium [cytosol] + H2O [cytosol] -> ADP [cytosol] + Cadmium [extracellular space] + H+ [cytosol] + Phosphate [cytosol]
   Genes: k141_115_26
   Rhea 12132, 12133; MetaNetX MNXR96495

17. Choline transport via ABC system
   ATP [cytosol] + Choline [extracellular space] + H2O [cytosol] -> ADP [cytosol] + Choline [cytosol] + H+ [cytosol] + Phosphate [cytosol]
   Genes: k141_121_7 or k141_136_3 or (k141_130_137 and k141_27_12)
   Rhea 38715, 38716; MetaNetX MNXR96691

18. Choline sulfate transport in via ABC system
   ATP [cytosol] + Choline sulfate [extracellular space] + H2O [cytosol] -> ADP [cytosol] + Choline sulfate [cytosol] + H+ [cytosol] + Phosphate [cytosol]
   Genes: k141_121_7 or k141_136_3
   MetaNetX MNXR96706

19. Citrate transport in via Ca complex
   Calcium [extracellular space] + Citrate [extracellular space] + H+ [extracellular space] -> Calcium [cytosol] + Citrate [cytosol] + H+ [cytosol]
   MetaNetX MNXR96744

20. COAt
   CoA [extracellular space] <-> CoA [cytosol]
   MetaNetX MNXR96815

21. L-carnitine transport via ABC system
   ATP [cytosol] + L-Carnitine [extracellular space] + H2O [cytosol] -> ADP [cytosol] + L-Carnitine [cytosol] + H+ [cytosol] + Phosphate [cytosol]
   Genes: k141_121_7 or k141_136_3
   Rhea 38719, 38720; MetaNetX MNXR96905

22. L-cysteine transport via ABC system, EC 3.6.3.21
   ATP [cytosol] + L-Cysteine [extracellular space] + H2O [cytosol] -> ADP [cytosol] + L-Cysteine [cytosol] + H+ [cytosol] + Phosphate [cytosol]
   Genes: k141_148_89 or k141_44_11 or k141_80_52 or k141_80_53 or k141_80_65 or (k141_80_64 and k141_80_65 and k141_80_66)
   Rhea 29783, 29784; MetaNetX MNXR97025

23. D-alanine transport via proton symport
   D-Alanine [extracellular space] + H+ [extracellular space] -> D-Alanine [cytosol] + H+ [cytosol]
   Genes: k141_31_22 or k141_80_98
   Rhea 28903, 28904; MetaNetX MNXR97135

24. Dodecanoate transport via proton symport
   Dodecanoate (n-C12:0) [periplasm] + H+ [periplasm] -> Dodecanoate (n-C12:0) [cytosol] + H+ [cytosol]
   MetaNetX MNXR97210

25. Dextrin transport in via proton symport
   Dextrin [extracellular space] + H+ [extracellular space] -> Dextrin [cytosol] + H+ [cytosol]
   MetaNetX MNXR97260

26. Dipeptide transport via ABC system  ala asp
   Ala L asp L [extracellular space] + ATP [cytosol] + H2O [cytosol] -> ADP [cytosol] + Ala L asp L [cytosol] + H+ [cytosol] + Phosphate [cytosol]
   Genes: k141_122_23 and k141_122_25 and k141_44_46 and k141_44_48
   Rhea 37263, 37264; MetaNetX MNXR97467

27. Dipeptide transport via ABC system  gly glu
   ATP [cytosol] + Gly glu L [extracellular space] + H2O [cytosol] -> ADP [cytosol] + Gly glu L [cytosol] + H+ [cytosol] + Phosphate [cytosol]
   Genes: k141_122_23 and k141_122_25 and k141_44_46 and k141_44_48
   MetaNetX MNXR97468

28. Dipeptide transport via ABC system  met ala
   ATP [cytosol] + H2O [cytosol] + Met L ala L C8H16N2O3S [extracellular space] -> ADP [cytosol] + H+ [cytosol] + Met L ala L C8H16N2O3S [cytosol] + Phosphate [cytosol]
   Genes: k141_122_23 and k141_122_25 and k141_44_46 and k141_44_48
   MetaNetX MNXR97470

29. Dipeptide transport via ABC system  gly asp
   ATP [cytosol] + Gly asp L [extracellular space] + H2O [cytosol] -> ADP [cytosol] + Gly asp L [cytosol] + H+ [cytosol] + Phosphate [cytosol]
   Genes: k141_122_23 and k141_122_25 and k141_44_46 and k141_44_48
   MetaNetX MNXR142734

30. Dipeptide transport via ABC system  gly pro L
   ATP [cytosol] + Gly pro L C7H12N2O3 [extracellular space] + H2O [cytosol] -> ADP [cytosol] + Gly pro L C7H12N2O3 [cytosol] + H+ [cytosol] + Phosphate [cytosol]
   Genes: k141_122_23 and k141_122_25 and k141_44_46 and k141_44_48
   MetaNetX MNXR97472

31. Dipeptide transport via ABC system  cgly
   ATP [cytosol] + Cys Gly [extracellular space] + H2O [cytosol] -> ADP [cytosol] + Cys Gly [cytosol] + H+ [cytosol] + Phosphate [cytosol]
   Genes: k141_122_23 and k141_122_25 and k141_44_46 and k141_44_48
   MetaNetX MNXR96656

32. Dipeptide transport via ABC system  ala glu
   Ala L glu L [extracellular space] + ATP [cytosol] + H2O [cytosol] -> ADP [cytosol] + Ala L glu L [cytosol] + H+ [cytosol] + Phosphate [cytosol]
   Genes: k141_122_23 and k141_122_25 and k141_44_46 and k141_44_48
   MetaNetX MNXR97474

33. Dipeptide transport via ABC system  gly asn
   ATP [cytosol] + Gly asn L [extracellular space] + H2O [cytosol] -> ADP [cytosol] + Gly asn L [cytosol] + H+ [cytosol] + Phosphate [cytosol]
   Genes: k141_122_23 and k141_122_25 and k141_44_46 and k141_44_48
   MetaNetX MNXR97479

34. 5-Deoxy-D-ribose transport by diffusion
   5'-deoxyribose [cytosol] -> 5'-deoxyribose [extracellular space]

35. D-serine transport via proton symport
   H+ [extracellular space] + D-Serine [extracellular space] -> H+ [cytosol] + D-Serine [cytosol]
   Genes: k141_31_22
   MetaNetX MNXR97798

36. Iron (II) transport via ABC system
   ATP [cytosol] + Fe2+ [extracellular space] + H2O [cytosol] -> ADP [cytosol] + Fe2+ [cytosol] + H+ [cytosol] + Phosphate [cytosol]
   Genes: k141_112_17 or k141_130_22 or k141_91_67 or k141_91_68 or k141_91_69 or k141_91_70 or (k141_112_16 and k141_112_17) or (k141_112_16 and k141_130_22) or (k141_91_68 and k141_91_70)
   MetaNetX MNXR99504

37. Iron (III) transport via ABC system, EC 3.6.3.30
   ATP [cytosol] + Iron (Fe3+) [extracellular space] + H2O [cytosol] -> ADP [cytosol] + Iron (Fe3+) [cytosol] + H+ [cytosol] + Phosphate [cytosol]
   Genes: k141_31_82 or k141_44_11 or k141_77_26 or k141_77_77
   Rhea 12332, 12333; MetaNetX MNXR99525

38. Iron  III  dicitrate transport via ABC system
   ATP [cytosol] + 2 Citrate [extracellular space] + Iron (Fe3+) [extracellular space] + H2O [cytosol] -> ADP [cytosol] + 2 Citrate [cytosol] + Iron (Fe3+) [cytosol] + H+ [cytosol] + Phosphate [cytosol]
   Genes: k141_77_77
   MetaNetX MNXR99538

39. D-fructose transport via PEP:Pyr PTS
   D-Fructose [extracellular space] + Phosphoenolpyruvate [cytosol] -> D-Fructose 1-phosphate [cytosol] + Pyruvate [cytosol]
   Genes: k141_130_6 or k141_24_18 or k141_59_76 or (k141_24_18 and k141_59_76) or (k141_130_6 and k141_130_7 and k141_130_8) or (k141_24_18 and k141_59_76 and k141_80_70) or (k141_130_6 and k141_130_7 and k141_130_8 and k141_59_76)
   MetaNetX MNXR99661

40. Galactarate transport in via proton symport
   D Galactarate [extracellular space] + H+ [extracellular space] -> D Galactarate [cytosol] + H+ [cytosol]
   MetaNetX MNXR99962

41. D-Galactarate transport (transport mechanism unknown - evidence from biolog data)
   D-Galactarate [extracellular space] <-> D-Galactarate [cytosol]

42. Galactomannan transport via ABC system
   ATP [cytosol] + Galactomannan(n=4 repeat units mannose, alpha-1,4 man) [extracellular space] + H2O [cytosol] -> ADP [cytosol] + Galactomannan(n=4 repeat units mannose, alpha-1,4 man) [cytosol] + H+ [cytosol] + Phosphate [cytosol]
   Genes: k141_44_46 and k141_44_47 and k141_44_48 and k141_44_49 and k141_44_50
   MetaNetX MNXR99989

43. Galactomannan transport via ABC system
   ATP [cytosol] + Galactomannan(n=6 repeat units mannose, alpha-1,4 man) [extracellular space] + H2O [cytosol] -> ADP [cytosol] + Galactomannan(n=6 repeat units mannose, alpha-1,4 man) [cytosol] + H+ [cytosol] + Phosphate [cytosol]
   Genes: k141_44_46 and k141_44_47 and k141_44_48 and k141_44_49 and k141_44_50
   MetaNetX MNXR99994

44. Galactitol transport via PEP:Pyr PTS
   Galactitol [extracellular space] + Phosphoenolpyruvate [cytosol] -> Galactitol 1-phosphate [cytosol] + Pyruvate [cytosol]
   Genes: k141_59_76 or (k141_59_76 and k141_80_70)
   MetaNetX MNXR100018

45. D-galactose transport via ABC system, EC 3.6.3.17
   ATP [cytosol] + D-Galactose [extracellular space] + H2O [cytosol] -> ADP [cytosol] + D-Galactose [cytosol] + H+ [cytosol] + Phosphate [cytosol]
   Genes: k141_49_32 or (k141_36_20 and k141_36_21)
   MetaNetX MNXR100023

46. D galactose transport in via proton symport
   D-Galactose [extracellular space] + H+ [extracellular space] -> D-Galactose [cytosol] + H+ [cytosol]
   Genes: k141_84_4
   Rhea 29019, 29020; MetaNetX MNXR100026

47. D-glucosamine transport via PEP:Pyr PTS
   D-Glucosamine [extracellular space] + Phosphoenolpyruvate [cytosol] -> D-Glucosamine 6-phosphate [cytosol] + Pyruvate [cytosol]
   Genes: k141_115_7 or k141_133_25 or (k141_59_76 and k141_70_17) or (k141_59_76 and k141_80_70)
   MetaNetX MNXR100034

48. Glucomannan transport via ABC system
   ATP [cytosol] + Glucomannan (n=4 repeat units, glc beta-1,4 man) [extracellular space] + H2O [cytosol] -> ADP [cytosol] + Glucomannan (n=4 repeat units, glc beta-1,4 man) [cytosol] + H+ [cytosol] + Phosphate [cytosol]
   Genes: k141_44_46 and k141_44_47 and k141_44_48 and k141_44_49 and k141_44_50
   MetaNetX MNXR100182

49. Glucomannan transport via ABC system
   ATP [cytosol] + Glucomannan (n=6 repeat units, glc beta-1,4 man) [extracellular space] + H2O [cytosol] -> ADP [cytosol] + Glucomannan (n=6 repeat units, glc beta-1,4 man) [cytosol] + H+ [cytosol] + Phosphate [cytosol]
   Genes: k141_44_46 and k141_44_47 and k141_44_48 and k141_44_49 and k141_44_50
   MetaNetX MNXR100187

50. D gluconate transport via proton symport
   D Gluconate [extracellular space] + H+ [extracellular space] -> D Gluconate [cytosol] + H+ [cytosol]
   Genes: k141_59_9
   Rhea 28831, 28832; MetaNetX MNXR100209

51. D-gluconate transport via proton symport, reversible
   D-Gluconate [extracellular space] + H+ [extracellular space] -> D-Gluconate [cytosol] + H+ [cytosol]
   Genes: k141_59_9
   Rhea 28831, 28832; MetaNetX MNXR100209

52. D-glucose transport via ABC system, EC 3.6.3.17
   ATP [cytosol] + D-Glucose [extracellular space] + H2O [cytosol] -> ADP [cytosol] + D-Glucose [cytosol] + H+ [cytosol] + Phosphate [cytosol]
   Genes: k141_58_22 or (k141_36_20 and k141_36_21) or (k141_36_20 and k141_80_90) or (k141_36_20 and k141_36_22 and k141_49_6 and k141_58_22)
   MetaNetX MNXR100236

53. D-glucose transport via PEP:Pyr PTS
   D-Glucose [extracellular space] + Phosphoenolpyruvate [cytosol] -> D-Glucose 6-phosphate [cytosol] + Pyruvate [cytosol]
   Genes: k141_133_25 or k141_59_76 or k141_70_19 or (k141_102_30 and k141_70_19) or (k141_59_76 and k141_70_17) or (k141_59_76 and k141_70_17 and k141_80_70)
   MetaNetX MNXR100237

54. L-glutamine transport via ABC system, EC 3.6.3.21
   ATP [cytosol] + L-Glutamine [extracellular space] + H2O [cytosol] -> ADP [cytosol] + L-Glutamine [cytosol] + H+ [cytosol] + Phosphate [cytosol]
   Genes: k141_13_5 or k141_146_13 or k141_148_89 or k141_44_11 or k141_80_52 or k141_80_53 or k141_80_65 or (k141_80_52 and k141_80_53) or (k141_80_51 and k141_80_52 and k141_80_53) or (k141_80_64 and k141_80_65 and k141_80_66)
   Rhea 29895, 29896; MetaNetX MNXR100258

55. Glucan transport via ATP transporter
   ATP [cytosol] + Beta-1,3/1,4-glucan (Barley, n=6, Glc beta1->3,4 Glc) [extracellular space] + H2O [cytosol] -> ADP [cytosol] + Beta-1,3/1,4-glucan (Barley, n=6, Glc beta1->3,4 Glc) [cytosol] + H+ [cytosol] + Phosphate [cytosol]
   MetaNetX MNXR100279

56. Glucan transport via ATP transporter
   ATP [cytosol] + Beta-1,3/1,4-glucan (Barley, n=4, Glc beta1->3,4 Glc) [extracellular space] + H2O [cytosol] -> ADP [cytosol] + Beta-1,3/1,4-glucan (Barley, n=4, Glc beta1->3,4 Glc) [cytosol] + H+ [cytosol] + Phosphate [cytosol]
   MetaNetX MNXR100280

57. L-glutamate transport via ABC system, EC 3.6.3.21
   ATP [cytosol] + L-Glutamate [extracellular space] + H2O [cytosol] -> ADP [cytosol] + L-Glutamate [cytosol] + H+ [cytosol] + Phosphate [cytosol]
   Genes: k141_148_89 or k141_44_11 or k141_80_52 or k141_80_53 or k141_80_65 or (k141_80_52 and k141_80_53)
   Rhea 29035, 29036; MetaNetX MNXR100299

58. Glycine betaine transport via ABC system
   ATP [cytosol] + Glycine betaine [extracellular space] + H2O [cytosol] -> ADP [cytosol] + Glycine betaine [cytosol] + H+ [cytosol] + Phosphate [cytosol]
   Genes: k141_121_7 or k141_160_7 or (k141_130_137 and k141_27_12)
   Rhea 32783, 32784; MetaNetX MNXR100314

59. Sn-Glycerol 3-phosphate transport via ABC system, EC 3.6.3.20
   ATP [cytosol] + Glycerol 3-phosphate [extracellular space] + H2O [cytosol] -> ADP [cytosol] + Glycerol 3-phosphate [cytosol] + H+ [cytosol] + Phosphate [cytosol]
   Genes: (k141_36_20 and k141_36_21) or (k141_22_54 and k141_36_20 and k141_58_22)
   Rhea 21668, 21669; MetaNetX MNXR100320

60. Glycine transport via ABC system
   ATP [cytosol] + Glycine [periplasm] + H2O [cytosol] -> ADP [cytosol] + Glycine [cytosol] + H+ [cytosol] + Phosphate [cytosol]
   Genes: k141_80_53 or (k141_91_37 and k141_91_38 and k141_91_39 and k141_91_40)
   MetaNetX MNXR100367

61. Glutathione transport
   ATP [cytosol] + Reduced glutathione [extracellular space] + H2O [cytosol] -> ADP [cytosol] + Reduced glutathione [cytosol] + H+ [cytosol] + Phosphate [cytosol]
   Genes: k141_44_47 or k141_44_48 or (k141_80_53 and k141_80_64) or (k141_80_64 and k141_80_65)

62. H2s transport (diffusion)
   Hydrogen sulfide [cytosol] <-> Hydrogen sulfide [extracellular space]
   Genes: none (spontaneous)
   MetaNetX MNXR100494

63. Heme transport via ABC system, EC 3.6.3.41
   ATP [cytosol] + H2O [cytosol] + Protoheme [extracellular space] -> ADP [cytosol] + H+ [cytosol] + Protoheme [cytosol] + Phosphate [cytosol]
   Genes: k141_91_70
   Rhea 19261, 19262; MetaNetX MNXR100597

64. L-histidine transport via ABC system, EC 3.6.3.21
   ATP [cytosol] + H2O [cytosol] + L-Histidine [extracellular space] -> ADP [cytosol] + H+ [cytosol] + L-Histidine [cytosol] + Phosphate [cytosol]
   Genes: k141_148_89 or k141_148_90 or k141_44_11 or k141_80_52 or k141_80_53 or k141_80_64 or k141_80_65
   Rhea 29891, 29892; MetaNetX MNXR100644

65. Hydroquinone transport inout via proton symport
   H+ [extracellular space] + Hydroquinone [extracellular space] <-> H+ [cytosol] + Hydroquinone [cytosol]
   MetaNetX MNXR100703

66. L-isoleucine transport via ABC system
   ATP [cytosol] + H2O [cytosol] + L-Isoleucine [extracellular space] -> ADP [cytosol] + H+ [cytosol] + L-Isoleucine [cytosol] + Phosphate [cytosol]
   Genes: k141_148_89 or k141_44_11 or k141_80_52 or k141_80_53 or k141_80_65 or (k141_91_36 and k141_91_37 and k141_91_38 and k141_91_39 and k141_91_40)
   Rhea 29819, 29820; MetaNetX MNXR100821

67. L isoleucine reversible transport via proton symport
   H+ [extracellular space] + L-Isoleucine [extracellular space] -> H+ [cytosol] + L-Isoleucine [cytosol]
   Genes: k141_122_8 or k141_80_87 or (k141_122_8 and k141_122_9)
   MetaNetX MNXR100822

68. Inositol transport in via ABC transport
   ATP [cytosol] + H2O [cytosol] + Myo-Inositol [extracellular space] -> ADP [cytosol] + H+ [cytosol] + Myo-Inositol [cytosol] + Phosphate [cytosol]
   Genes: k141_58_22 and k141_80_89
   MetaNetX MNXR100846

69. Potassium transport via uniport (facilitated diffusion)
   Potassium [extracellular space] <-> Potassium [cytosol]
   Genes: k141_108_7 or k141_148_17
   Rhea 29463, 29464; MetaNetX MNXR100950

70. Lactose transport via ABC system (import)
   ATP [cytosol] + H2O [cytosol] + Lactose [extracellular space] -> ADP [cytosol] + H+ [cytosol] + Lactose [cytosol] + Phosphate [cytosol]
   Genes: (k141_36_20 and k141_80_90) or (k141_49_6 and k141_49_7)
   MetaNetX MNXR101024

71. L-leucine transport via ABC system
   ATP [cytosol] + H2O [cytosol] + L-Leucine [extracellular space] -> ADP [cytosol] + H+ [cytosol] + L-Leucine [cytosol] + Phosphate [cytosol]
   Genes: k141_148_89 or k141_44_11 or k141_80_52 or k141_80_53 or k141_80_65 or (k141_91_36 and k141_91_37 and k141_91_38 and k141_91_39 and k141_91_40)
   Rhea 29807, 29808; MetaNetX MNXR101054

72. L-leucine transport in via sodium symport
   L-Leucine [periplasm] + Sodium [periplasm] <-> L-Leucine [cytosol] + Sodium [cytosol]
   Genes: k141_80_87
   Rhea 29263, 29264; MetaNetX MNXR101056

73. L leucine reversible transport via proton symport
   H+ [extracellular space] + L-Leucine [extracellular space] -> H+ [cytosol] + L-Leucine [cytosol]
   Genes: k141_122_8 or k141_80_87 or (k141_122_8 and k141_122_9)
   MetaNetX MNXR101055

74. Laminoribiose transport via ABC-transporter
   ATP [cytosol] + H2O [cytosol] + Laminaribiose [extracellular space] -> ADP [cytosol] + H+ [cytosol] + Laminaribiose [cytosol] + Phosphate [cytosol]
   Genes: k141_36_20 and k141_36_21
   MetaNetX MNXR101099

Subsystem: Transport